AGORA2 Acinetobacter baumannii Naval 78: Urea cycle
Organism: Acinetobacter baumannii Naval 78
7 reactions and 8 genes.

1. N-acetylglutamate synthase, EC 2.3.1.1
   Acetyl-CoA + L-glutamate -> N-acetyl-L-glutamate(2-) + Coenzyme A + proton  (cytosol)
   Genes: 903936.3.2441_19_1.peg or 903936.3.2441_19_1.peg or 903936.3.3732_1.peg or 903936.3.732_1.peg

2. Acetylornithine deacetylase, reversible, EC 3.5.1.14, 3.5.1.16
   N(2)-acetyl-L-ornithine + Water <-> Acetate + Ornithine  (cytosol)
   Genes: 903936.3.1592_10.peg or 903936.3.341_8.peg or 903936.3.3465_14.peg

3. ornithine carbamoyltransferase, EC 2.1.3.3
   Carbamoyl phosphate + Ornithine <-> L-citrulline + proton + hydrogenphosphate  (cytosol)
   Genes: 903936.3.393_21.peg

4. Ornithine Decarboxylase, EC 4.1.1.17
   proton + Ornithine -> Carbon dioxide + Putrescine  (cytosol)

5. Spermidine Synthase, EC 2.5.1.16
   S-Adenosylmethioninamine + Putrescine -> 5-Methylthioadenosine + proton + Spermidine  (cytosol)

6. N-acetyl-g-glutamyl-phosphate reductase, EC 1.2.1.38
   2-acetamido-5-oxopentanoate + Nicotinamide adenine dinucleotide phosphate + hydrogenphosphate <-> N-acetyl-L-gamma-glutamyl phosphate(3-) + proton + Nicotinamide adenine dinucleotide phosphate - reduced  (cytosol)
   Genes: 903936.3.2585_5.peg

7. L-Glutamate 5-Semialdehyde Dehydratase (Spontaneous)
   L-Glutamate 5-semialdehyde -> 1-Pyrroline-5-carboxylate + Water + proton  (cytosol)

Genes: 903936.3.2441_19_1.peg, 903936.3.3732_1.peg, 903936.3.732_1.peg, 903936.3.1592_10.peg, 903936.3.341_8.peg, 903936.3.3465_14.peg, 903936.3.2585_5.peg, 903936.3.393_21.peg